indole-3-acetate biosynthesis V (bacteria and fungi) in an organism or community that the file does not name
Subsystem of Andres (Talon-Jost/SynCom), a genome-scale metabolic model of an organism or community that the file does not name. It holds 8 reactions and 1 gene.

1. gamma-Amino-gamma-cyanobutanoate aminohydrolase, EC 3.5.5.1
   2 H2O + H+ + 4-Amino-4-cyanobutanoic acid → NH3 + L-Glutamate  (cytosol)
   Genes: gnl_DSMZ_unitig_0_quiver_consensus_3715815_3714898

2. 3-Indoleacetonitrile aminohydrolase, EC 3.5.5.1
   2 H2O + 3-Indoleacetonitrile → NH3 + Indoleacetate  (cytosol)
   Genes: gnl_DSMZ_unitig_0_quiver_consensus_3715815_3714898

3. alpha-Aminopropiononitrile aminohydrolase, EC 3.5.5.1
   2 H2O + H+ + alpha-Aminopropiononitrile ⇌ NH3 + Alanine  (cytosol)
   Genes: gnl_DSMZ_unitig_0_quiver_consensus_3715815_3714898

4. Nitrile aminohydrolase, EC 3.5.5.1
   2 H2O + Cyanobenzene → NH3 + Benzoate  (cytosol)
   Genes: gnl_DSMZ_unitig_0_quiver_consensus_3715815_3714898

5. phenylacetonitrile aminohydrolase, EC 3.5.5.1
   2 H2O + H+ + Benzyl cyanide → NH3 + PACT  (cytosol)
   Genes: gnl_DSMZ_unitig_0_quiver_consensus_3715815_3714898

6. alpha-Aminopropiononitrile aminohydrolase, EC 3.5.5.1
   2 H2O + H+ + alpha-Aminopropiononitrile ⇌ NH3 + L-Alanine  (cytosol)
   Genes: gnl_DSMZ_unitig_0_quiver_consensus_3715815_3714898

7. gamma-Amino-gamma-cyanobutanoate aminohydrolase, EC 3.5.5.1
   2 H2O + H+ + 4-Amino-4-cyanobutanoic acid ⇌ NH3 + D-Glutamate  (cytosol)
   Genes: gnl_DSMZ_unitig_0_quiver_consensus_3715815_3714898

8. alpha-Aminopropiononitrile aminohydrolase, EC 3.5.5.1
   2 H2O + H+ + alpha-Aminopropiononitrile ⇌ NH3 + D-Alanine  (cytosol)
   Genes: gnl_DSMZ_unitig_0_quiver_consensus_3715815_3714898